Pathway: Glycolysis / Gluconeogenesis - Listeria monocytogenes EGD (serotype 1/2a)
KEGG pathway lmod00010
Organism: Listeria monocytogenes EGD (serotype 1/2a) (Prokaryotes > Bacteria > Bacilli > Listeria)
Genes are placed on KEGG's reference pathway by orthology. The organism may not use every step.
Class: Metabolism > Carbohydrate metabolism

Glycolysis (Embden-Meyerhof pathway), glucose => pyruvate (module M00001, complete in this genome):
Step 1: alpha-D-Glucose => alpha-D-Glucose 6-phosphate. ATP + alpha-D-Glucose <=> ADP + alpha-D-Glucose 6-phosphate (R01786, EC 2.7.1.2). Catalysed by glucokinase: LMON_1402.
Step 2: alpha-D-Glucose 6-phosphate <=> D-Fructose 6-phosphate (R13199, EC 5.3.1.9). Catalysed by glucose-6-phosphate isomerase: pgi (LMON_2379).
Step 3: D-Fructose 6-phosphate => D-Fructose 1,6-bisphosphate. ATP + D-Fructose 6-phosphate <=> ADP + D-Fructose 1,6-bisphosphate (R00756, EC 2.7.1.11). Catalysed by 6-phosphofructokinase 1: pfkA (LMON_1637).
Step 4: D-Fructose 1,6-bisphosphate <=> Glycerone phosphate + D-Glyceraldehyde 3-phosphate. Reaction R01068. No gene is listed for this step.
Step 5: Glycerone phosphate <=> D-Glyceraldehyde 3-phosphate. D-Glyceraldehyde 3-phosphate <=> Glycerone phosphate (R01015, EC 5.3.1.1). Catalysed by triosephosphate isomerase (TIM): LMON_0353, tpiA (LMON_2468).
Step 6: D-Glyceraldehyde 3-phosphate <=> 3-Phospho-D-glyceroyl phosphate. D-Glyceraldehyde 3-phosphate + Orthophosphate + NAD+ <=> 3-Phospho-D-glyceroyl phosphate + NADH + H+ (R01061, EC 1.2.1.12). Catalysed by glyceraldehyde 3-phosphate dehydrogenase (phosphorylating): gap (LMON_2470).
Step 7: 3-Phospho-D-glyceroyl phosphate <=> 3-Phospho-D-glycerate. ATP + 3-Phospho-D-glycerate <=> ADP + 3-Phospho-D-glyceroyl phosphate (R01512, EC 2.7.2.3). Catalysed by phosphoglycerate kinase: pgk (LMON_2469).
Step 8: 3-Phospho-D-glycerate <=> 2-Phospho-D-glycerate. 2-Phospho-D-glycerate <=> 3-Phospho-D-glycerate (R01518, EC 5.4.2.11, 5.4.2.12). Catalysed by 2,3-bisphosphoglycerate-dependent phosphoglycerate mutase: LMON_2281; 2,3-bisphosphoglycerate-independent phosphoglycerate mutase: pgm (LMON_2467).
Step 9: 2-Phospho-D-glycerate <=> Phosphoenolpyruvate. 2-Phospho-D-glycerate <=> Phosphoenolpyruvate + H2O (R00658, EC 4.2.1.11). Catalysed by enolase 1/2/3: eno (LMON_2466).
Step 10: Phosphoenolpyruvate => Pyruvate. ATP + Pyruvate <=> ADP + Phosphoenolpyruvate (R00200, EC 2.7.1.40). Catalysed by pyruvate kinase: pykA (LMON_1636).

Pyruvate oxidation, pyruvate => acetyl-CoA (module M00307, complete in this genome):
Step 1: Pyruvate + Thiamin diphosphate => 2-(alpha-Hydroxyethyl)thiamine diphosphate. Pyruvate + Thiamin diphosphate <=> 2-(alpha-Hydroxyethyl)thiamine diphosphate + CO2 (R00014, EC 1.2.4.1). Catalysed by pyruvate dehydrogenase E1 component subunit alpha: pdhA (LMON_1062); pyruvate dehydrogenase E1 component subunit beta: PdhB (LMON_1063).
Step 2: 2-(alpha-Hydroxyethyl)thiamine diphosphate + Enzyme N6-(lipoyl)lysine <=> [Dihydrolipoyllysine-residue acetyltransferase] S-acetyldihydrolipoyllysine + Thiamin diphosphate (R03270, EC 1.2.4.1). Catalysed by pyruvate dehydrogenase E1 component subunit alpha: pdhA; pyruvate dehydrogenase E1 component subunit beta: PdhB.
Step 3: [Dihydrolipoyllysine-residue acetyltransferase] S-acetyldihydrolipoyllysine <=> Acetyl-CoA + Enzyme N6-(dihydrolipoyl)lysine. Acetyl-CoA + Enzyme N6-(dihydrolipoyl)lysine <=> CoA + [Dihydrolipoyllysine-residue acetyltransferase] S-acetyldihydrolipoyllysine (R02569, EC 2.3.1.12). Catalysed by pyruvate dehydrogenase E2 component (dihydrolipoyllysine-residue acetyltransferase): pdhC (LMON_1064).
* Alternative to steps 1-3: Pyruvate => Acetyl-CoA. Pyruvate + CoA + NAD+ <=> Acetyl-CoA + CO2 + NADH + H+ (R00209, EC 1.2.1.104). Catalysed by pyruvate dehydrogenase E1 component subunit alpha: pdhA; pyruvate dehydrogenase E1 component subunit beta: PdhB; dihydrolipoyl dehydrogenase: PdhD (LMON_1065), LMON_1434; pyruvate dehydrogenase E2 component (dihydrolipoyllysine-residue acetyltransferase): pdhC. Alternatively: 2 Reduced ferredoxin + Acetyl-CoA + CO2 + 2 H+ <=> 2 Oxidized ferredoxin + Pyruvate + CoA (R01196, EC 1.2.7.1). Catalysed by pyruvate-ferredoxin/flavodoxin oxidoreductase: nifJ (LMON_0831). Alternatively: Pyruvate + CoA + Oxidized flavodoxin <=> Acetyl-CoA + CO2 + Reduced flavodoxin (R10866, EC 1.2.8.1). Catalysed by pyruvate-ferredoxin/flavodoxin oxidoreductase: nifJ.
Step 4: Enzyme N6-(dihydrolipoyl)lysine <=> Enzyme N6-(lipoyl)lysine. Enzyme N6-(dihydrolipoyl)lysine + NAD+ <=> Enzyme N6-(lipoyl)lysine + NADH + H+ (R07618, EC 1.8.1.4). Catalysed by dihydrolipoyl dehydrogenase: PdhD, LMON_1434.

Further reactions:
* D-Fructose 1,6-bisphosphate => D-Fructose 6-phosphate. D-Fructose 1,6-bisphosphate + H2O <=> D-Fructose 6-phosphate + Orthophosphate (R00762, EC 3.1.3.11). Catalysed by fructose-1,6-bisphosphatase III: fbp (LMON_0832).
* alpha-D-Glucose <=> beta-D-Glucose (R01602, EC 5.1.3.3). Catalysed by aldose 1-epimerase: LMON_2488.
* beta-D-Glucose => beta-D-Glucose 6-phosphate. ATP + beta-D-Glucose <=> ADP + beta-D-Glucose 6-phosphate (R01600, EC 2.7.1.2). Catalysed by glucokinase: LMON_1402.
* alpha-D-Glucose 6-phosphate <=> beta-D-Glucose 6-phosphate (R02739, EC 5.3.1.9). Catalysed by glucose-6-phosphate isomerase: pgi.
* alpha-D-Glucose 6-phosphate <=> beta-D-Fructose 6-phosphate (R02740, EC 5.3.1.9). Catalysed by glucose-6-phosphate isomerase: pgi.
* Pyruvate <=> Phosphoenolpyruvate. ATP + Pyruvate + Orthophosphate <=> AMP + Phosphoenolpyruvate + Diphosphate (R00206, EC 2.7.9.1). Catalysed by pyruvate, orthophosphate dikinase: LMON_1936.
* Acetate => Acetyl-CoA. ATP + Acetate + CoA <=> AMP + Diphosphate + Acetyl-CoA (R00235, EC 6.2.1.1). Catalysed by acetyl-CoA synthetase: LMON_2742.
* (S)-Lactate <=> Pyruvate. (S)-Lactate + NAD+ <=> Pyruvate + NADH + H+ (R00703, EC 1.1.1.27). Catalysed by L-lactate dehydrogenase: ldh (LMON_0208), LMON_1600, LMON_1734.
* Ethanol <=> Acetaldehyde. Ethanol + NAD+ <=> Acetaldehyde + NADH + H+ (R00754, EC 1.1.1.1). Catalysed by acetaldehyde dehydrogenase / alcohol dehydrogenase: Alcohol dehydrogenase (LMON_1702).
* D-Glucose 1-phosphate <=> alpha-D-Glucose 6-phosphate (R00959, EC 5.4.2.2). Catalysed by phosphoglucomutase: LMON_2487.
* D-Glucose => alpha-D-Glucose 6-phosphate. Protein N(pi)-phospho-L-histidine + D-Glucose <=> Protein histidine + alpha-D-Glucose 6-phosphate (R02738, EC 2.7.1.199). Catalysed by sugar PTS system EIIA component: LMON_1027.
* Salicin => Salicin 6-phosphate. Protein N(pi)-phospho-L-histidine + Salicin <=> Protein histidine + Salicin 6-phosphate (R04394, EC 2.7.1.-). Catalysed by sugar PTS system EIIA component: LMON_1027.
* Salicin 6-phosphate => beta-D-Glucose 6-phosphate. Salicin 6-phosphate + H2O <=> Salicyl alcohol + beta-D-Glucose 6-phosphate (R05134, EC 3.2.1.86). Catalysed by 6-phospho-beta-glucosidase: LMON_0521; 6-phospho-beta-glucosidase: LMON_0019, LMON_0269, LMON_0327.
* Arbutin => Arbutin 6-phosphate. Protein N(pi)-phospho-L-histidine + Arbutin <=> Protein histidine + Arbutin 6-phosphate (R05132, EC 2.7.1.-). Catalysed by sugar PTS system EIIA component: LMON_1027.
* Arbutin 6-phosphate => beta-D-Glucose 6-phosphate. Arbutin 6-phosphate + H2O <=> Hydroquinone + beta-D-Glucose 6-phosphate (R05133, EC 3.2.1.86). Catalysed by 6-phospho-beta-glucosidase: LMON_0521; 6-phospho-beta-glucosidase: LMON_0019, LMON_0269, LMON_0327.

Modules complete in this genome:
* Glycolysis, core module involving three-carbon compounds (M00002)
* Glycolysis (Embden-Meyerhof pathway), glucose => pyruvate (M00001)
* Pyruvate oxidation, pyruvate => acetyl-CoA (M00307)
